AGORA2 Salmonella enterica subsp enterica serovar Typhimurium str STm11: Bile acid metabolism
Organism: Salmonella enterica subsp enterica serovar Typhimurium str STm11
3 reactions and 2 genes.

1. Glycodeoxycholate hydrolysis by bile salt hydrolase (EC 3.5.1.24), periplasmatic
   Glycodeoxycholic Acid + Water => deoxycholic acid + Glycine + proton  (periplasm)

2. rxn03289
   3alpha,7alpha,12alpha,24-Tetrahydroxy-5beta-cholestanoyl-CoA + Nicotinamide adenine dinucleotide <=> 3alpha,7alpha,12alpha-trihydroxy-24-oxo-5beta-cholestan-26-oyl-CoA(4-) + proton + Nicotinamide adenine dinucleotide - reduced  (cytosol)
   Genes: B579_RS42160 or B579_RS39355

3. Taurodeoxycholate hydrolysis by bile salt hydrolase (EC 3.5.1.24), periplasmatic
   Water + Taurodeoxycholic acid => deoxycholic acid + Taurine  (periplasm)